One subsystem of 29388.310 (emmamglass/ProbioticsAndWomensHealth), a genome-scale metabolic model of Staphylococcus capitis: 17 reactions and 15 genes.
The model file names no subsystems; reactions are grouped by the subsystem or pathway that their identifiers have in BiGG, VMH, KEGG or MetaCyc, so a group may be only a fragment of its pathway.
Identifiers like scap:AYP1020_1443 are KEGG genes, often of other species, which seem to stand in for this genome's matching genes.

reaction | equation | compartment | EC | gene rule | PMID
Molybdenum Cofactor Biosynthesis Protein 1 | GTP + H2O → 8-amino-2,12,12-trihydroxy-4,4a,5a,6,9,10,11,11a,12,12a-decahydro-[1,3,2]dioxaphosphinino[4',5':5,6]pyrano[3,2-g]pteridine 2-oxide + PPi + H+ | cytosol | 4.1.99.18 | scap:AYP1020_1443 | -
7-carboxy-7-carbaguanine:ammonia ligase (ADP-forming) | 2-amino-4-oxo-4,7-dihydro-3H-pyrrolo[2,3-d]pyrimidine-5-carboxylate + ATP + NH3 → 7-Cyano-7-deazaguanine + H2O + ADP + Phosphate + H+ | cytosol | 6.3.4.20 | scap:AYP1020_0080 | -
Aminodeoxychorismate Synthase | Chorismate + L-Glutamine ⇌ ADC + L-Glutamate | cytosol | 2.6.1.85 | scap:AYP1020_0081 or scap:AYP1020_0082 | -
7,8-dihydrofolate synthetase | Dihydropteroate + ATP + L-Glutamate → ADP + Phosphate + H+ + Dihydrofolate | cytosol | 6.3.2.12, 6.3.2.17 | scap:AYP1020_0946 | -
Aminodeoxychorismate Lyase | ADC → ABEE + Pyruvate + H+ | cytosol | 4.1.3.38 | scap:AYP1020_0083 | -
(2-amino-4-hydroxy-7,8-dihydropteridin-6-yl)methyl-diphosphate:4-aminobenzoate 2-amino-4-hydroxydihydropteridine-6-methenyltransferase | ABEE + 2-Amino-4-hydroxy-6-hydroxymethyl-7-8-dihydropteridinediphosphate → PPi + Dihydropteroate | cytosol | 2.5.1.15 | scap:AYP1020_2246 | -
2-Amino-4-hydroxy-6-hydroxymethyl-7,8-dihydropteridine:4- | ABEE + 6-hydroxymethyl dihydropterin ⇌ H2O + Dihydropteroate | cytosol | 2.5.1.15 | scap:AYP1020_2246 | -
Gtp 8,9-Hydrolase | H2O + GTP → Formamidopyrimidine nucleoside triphosphate + H+ | cytosol | 3.5.4.16 | lhg:JMUB5056_0323 or scap:AYP1020_2315 | -
Formamidopyrimidine Nucleoside Triphosphate Amidohydrolase | H2O + Formamidopyrimidine nucleoside triphosphate ⇌ 2,5-Diaminopyrimidine nucleoside triphosphate + Formate + H+ | cytosol | 3.5.4.16 | lhg:JMUB5056_0323 or scap:AYP1020_2315 | -
2,5-Diaminopyrimidine Nucleoside Triphosphate Mutase | 2,5-Diaminopyrimidine nucleoside triphosphate ⇌ 2,5-Diamino-6-(5'-triphosphoryl-3',4'-trihydroxy-2'-oxopentyl)- amino-4-oxopyrimidine | cytosol | 3.5.4.16 | lhg:JMUB5056_0323 or scap:AYP1020_2315 | -
2-Amino-4-Hydroxy-6-(Erythro-1,2,3-Trihydroxypropyl) Dihydropteridine Triphosphate Hydrolase | 2,5-Diamino-6-(5'-triphosphoryl-3',4'-trihydroxy-2'-oxopentyl)- amino-4-oxopyrimidine → H2O + 7,8-Dihydroneopterin 3'-triphosphate | cytosol | 3.5.4.16 | lhg:JMUB5056_0323 or scap:AYP1020_2315 | -
2-Amino-4-Hydroxy-6-(Erythro-1,2,3-Trihydroxypropyl) Dihydropteridine Triphosphate Lyase | 7,8-Dihydroneopterin 3'-triphosphate ⇌ Triphosphate + 6-Pyruvoyltetrahydropterin | cytosol | 4.2.3.12 | scap:AYP1020_0079 | -
7,8-Dihydroneopterin 3'-Triphosphate Acetaldehyde-Lyase (6-Carboxy-5,6,7,8-Tetrahydropterin And Triphosphate-Forming) | H2O + 7,8-Dihydroneopterin 3'-triphosphate ⇌ 2-amino-4-oxo-3,4,5,6,7,8-hexahydropteridine-6-carboxylate + H+ + Acetaldehyde + Triphosphate | cytosol | 4.1.2.50 | scap:AYP1020_0079 | -
6-Lactoyl-5,6,7,8-tetrahydropterin:NADP+ 2'-oxidoreductase | 6-Lactoyl-5,6,7,8-tetrahydropterin + NADP ⇌ NADPH + H+ + 6-Pyruvoyltetrahydropterin | cytosol | 1.1.1.153, 1.1.1.220 | scu:SCE1572_17400 | -
2-Amino-4-Hydroxy-6-(Erythro-1,2,3-Trihydroxypropyl) Dihydropteridine Triphosphate Phosphohydrolase (Alkaline Optimum) | 3 H2O + 7,8-Dihydroneopterin 3'-triphosphate → Dihydroneopterin + 3 Phosphate + 2 H+ | cytosol | 3.1.3.1 | scap:AYP1020_1820 or llm:llmg_1854 | -
Dihydroneopterin Aldolase | Dihydroneopterin ⇌ Glycolaldehyde + 6-hydroxymethyl dihydropterin | cytosol | 4.1.2.25 | scap:AYP1020_2247 | -
2-amino-4-hydroxy-6-hydroxymethyldihydropteridine diphosphokinase | 6-hydroxymethyl dihydropterin + ATP ⇌ 2-Amino-4-hydroxy-6-hydroxymethyl-7-8-dihydropteridinediphosphate + AMP + 2 H+ | cytosol | 2.7.6.3 | scap:AYP1020_2248 | -

Genes: scap:AYP1020_1443, scap:AYP1020_0080, scap:AYP1020_0079, scap:AYP1020_0081, scap:AYP1020_0082, scap:AYP1020_2248, lhg:JMUB5056_0323, scap:AYP1020_2315, scap:AYP1020_0946, scap:AYP1020_1820, llm:llmg_1854, scap:AYP1020_0083, scu:SCE1572_17400, scap:AYP1020_2247, scap:AYP1020_2246

Subsystem: Folate biosynthesis